SRR9222439.asm1 (Gibbons-Lab/2021_microbiome_course_data): Selenoamino acid metabolism
Organism: an organism or community that the file does not name
4 reactions and 2 genes.
The model file names no subsystems; reactions are grouped by the subsystem or pathway that their identifiers have in BiGG, VMH, KEGG or MetaCyc, so a group may be only a fragment of its pathway.

- H2O + Se-Adenosylselenohomocysteine -> Adenosine + Selenohomocysteine in the cytosol. Se-Adenosylselenohomocysteine hydrolase (EC 3.3.1.1), encoded by k141_76_503.
- H2O + Se-Adenosylselenohomocysteine <-> Adenosine + Selenohomocysteine in the cytosol. Se-Adenosylselenohomocysteine hydrolase (EC 3.3.1.1), no gene assigned.
- O-Acetyl-L-serine + Selenide -> Acetate + Selenocysteine in the cytosol. O3-Acetyl-L-serine acetate-lyase (adding hydrogen sulfide), cytosol (EC 2.5.1.47), encoded by k141_56_5.
- NADPH + Selenocysteine -> L-Alanine + NADP+ + Selenide in the cytosol. Selenocysteine lyase (nadph), no gene assigned.